AGORA2 Escherichia coli BW25113: Pentose phosphate pathway
Organism: Escherichia coli BW25113
27 reactions and 25 genes.

1. 5-dehydro-D-gluconate reductase (5DGLCNR), EC 1.1.1.69
   5-Dehydro-D-gluconate + H+ + NADPH <-> D-gluconate + NADP+  (cytosol)
   Genes: BW25113_RS22145
   MetaNetX MNXR7181

2. gluconokinase (GNK), EC 2.7.1.12
   ATP + D-gluconate -> 6-Phospho-D-gluconate + ADP + H+  (cytosol)
   Genes: BW25113_RS17795 or BW25113_RS22155
   Rhea 19436; KEGG R01737; MetaNetX MNXR100390

3. 6-phosphogluconate dehydratase (EDD), EC 4.2.1.12
   6-Phospho-D-gluconate -> 2-Dehydro-3-deoxy-D-gluconate 6-phosphate + H2O  (cytosol)
   Genes: BW25113_RS09705
   MetaNetX MNXR1874

4. 2-dehydro-3-deoxy-phosphogluconate aldolase (EDA), EC 4.1.2.14
   2-Dehydro-3-deoxy-D-gluconate 6-phosphate -> Glyceraldehyde 3-phosphate + Pyruvate  (cytosol)

5. 2-Deoxy-D-ribose-5-phosphate acetaldehyde-lyase (DRPAr), EC 4.1.2.4
   2-deoxy-D-ribose 5-phosphate(2-) <-> Acetaldehyde + Glyceraldehyde 3-phosphate  (cytosol)
   Genes: BW25113_RS22820
   MetaNetX MNXR50871

6. Transaldolase (TALA), EC 2.2.1.2
   Glyceraldehyde 3-phosphate + Sedoheptulose 7-phosphate <-> D-Erythrose 4-phosphate + D-Fructose 6-phosphate  (cytosol)
   Genes: BW25113_RS00045 or BW25113_RS12845 or BW25113_RS04285 or BW25113_RS20480
   KEGG R01827; MetaNetX MNXR104715

7. Sedoheptulose 1,7-bisphosphate D-glyceraldehyde-3-phosphate-lyase (FBA3), EC 4.1.2.13
   Sedoheptulose 1,7-bisphosphate <-> Dihydroxyacetone phosphate + D-Erythrose 4-phosphate  (cytosol)
   Genes: BW25113_RS15200 or BW25113_RS10940
   MetaNetX MNXR2186

8. Transketolase (TKT2), EC 2.2.1.1
   D-Erythrose 4-phosphate + D-xylulose 5-phosphate(2-) <-> D-Fructose 6-phosphate + Glyceraldehyde 3-phosphate  (cytosol)
   Genes: BW25113_RS12850 or BW25113_RS15245
   KEGG R01830; MetaNetX MNXR104869

9. Transketolase (TKT1), EC 2.2.1.1
   alpha-D-Ribose 5-phosphate + D-xylulose 5-phosphate(2-) <-> Glyceraldehyde 3-phosphate + Sedoheptulose 7-phosphate  (cytosol)
   Genes: BW25113_RS15245 or BW25113_RS12850
   MetaNetX MNXR104868

10. ATPSedoheptulose 7-phosphate 1-phosphotransferase (PFK_3), EC 2.7.1.11
   ATP + Sedoheptulose 7-phosphate -> ADP + H+ + Sedoheptulose 1,7-bisphosphate  (cytosol)
   Genes: BW25113_RS20320
   MetaNetX MNXR4174

11. Phosphogluconate Dehydrogenase (GND), EC 1.1.1.351, 1.1.1.44
   6-Phospho-D-gluconate + NADP+ -> CO2 + NADPH + D-ribulose 5-phosphate(2-)  (cytosol)
   Genes: BW25113_RS10600
   Rhea 10119; KEGG R01528; MetaNetX MNXR100389

12. Ribulose 5-Phosphate 3-Epimerase (RPE), EC 5.1.3.1
   D-ribulose 5-phosphate(2-) <-> D-xylulose 5-phosphate(2-)  (cytosol)
   Genes: BW25113_RS17545
   KEGG R01529; MetaNetX MNXR104083

13. Ribose-5-Phosphate Isomerase (RPI), EC 5.3.1.6
   alpha-D-Ribose 5-phosphate <-> D-ribulose 5-phosphate(2-)  (cytosol)
   Genes: BW25113_RS15145 or BW25113_RS21245
   MetaNetX MNXR104084

14. phosphogluconate dehydrogenase, NAD-dependent (GND2)
   6-Phospho-D-gluconate + NAD+ -> CO2 + NADH + D-ribulose 5-phosphate(2-)  (cytosol)
   Genes: BW25113_RS10600
   MetaNetX MNXR22552

15. Deoxyribokinase (DRBK), EC 2.7.1.15
   ATP + 2-deoxy-D-ribose -> 2-deoxy-D-ribose 5-phosphate(2-) + ADP + H+  (cytosol)
   Genes: BW25113_RS19500
   Rhea 30874; KEGG R02750; MetaNetX MNXR97781

16. 2-Deoxy-D-Ribose 1-Phosphate 1, 5-Phosphomutase Ec:5.4.2.7 (r0570)
   2-Deoxy-D-ribose 1-phosphate <-> 2-deoxy-D-ribose 5-phosphate(2-)  (cytosol)
   Genes: BW25113_RS22830
   MetaNetX MNXR4396

17. beta-D-Glucose-6-phosphateNADP+ 1-oxoreductase (G6PBDH), EC 1.1.1.49
   beta-D-glucose 6-phosphate + NADP+ <-> 6-phospho-D-glucono-1,5-lactone + H+ + NADPH  (cytosol)
   Genes: BW25113_RS09710
   MetaNetX MNXR2456

18. 6-Phosphogluconolactonase (PGL), EC 3.1.1.31
   6-phospho-D-glucono-1,5-lactone + H2O -> 6-Phospho-D-gluconate + H+  (cytosol)
   Genes: BW25113_RS03985
   Rhea 12559; KEGG R02035; MetaNetX MNXR102539

19. glucose 6-phosphate dehydrogenase (G6PDH2)
   D-Glucose 6-phosphate + NADP+ -> 6-phospho-D-glucono-1,5-lactone + H+ + NADPH  (cytosol)
   Genes: BW25113_RS09710

20. Glucose dehydrogenase (ubiquinone-8 as acceptor), periplasmatic (GLCDepp)
   D-glucose [periplasm] + H2O [periplasm] + Ubiquinone-8 [cytosol] -> D-gluconate [periplasm] + H+ [periplasm] + Ubiquinol-8 [cytosol]

21. L-idonate 5-dehydrogenase (IDOND), EC 1.1.1.264
   5-Dehydro-D-gluconate + H+ + NADH <-> L-Idonate + NAD+  (cytosol)
   Genes: BW25113_RS22150
   MetaNetX MNXR21918

22. L-indonate 5-dehydrogenase (NADP) (IDOND2), EC 1.1.1.264
   5-Dehydro-D-gluconate + H+ + NADPH -> L-Idonate + NADP+  (cytosol)
   Genes: BW25113_RS22150
   MetaNetX MNXR6719

23. Phosphopentomutase (PPM), EC 5.4.2.-, 5.4.2.2, 5.4.2.7
   alpha-D-Ribose 1-phosphate <-> alpha-D-Ribose 5-phosphate  (cytosol)
   Genes: BW25113_RS22830
   MetaNetX MNXR103115

24. Phosphoribosylpyrophosphate Synthetase (PRPPS), EC 2.7.6.1
   ATP + alpha-D-Ribose 5-phosphate <-> AMP + H+ + 5-Phospho-alpha-D-ribose 1-diphosphate  (cytosol)
   Genes: BW25113_RS06285
   MetaNetX MNXR103215

25. Ribokinase (RBK), EC 2.7.1.15
   ATP + D-ribose -> ADP + H+ + alpha-D-Ribose 5-phosphate  (cytosol)
   Genes: BW25113_RS19500
   MetaNetX MNXR103431

26. L-ribulokinase (L-ribulose) (RBK_L1), EC 2.7.1.16
   ATP + L-Ribulose -> ADP + H+ + L-Ribulose 5-phosphate  (cytosol)
   MetaNetX MNXR5448

27. Xylulokinase (XYLK), EC 2.7.1.17
   ATP + D-xylulose -> ADP + H+ + D-xylulose 5-phosphate(2-)  (cytosol)
   Genes: BW25113_RS18500
   KEGG R01639; MetaNetX MNXR105255

Genes: BW25113_RS22145, BW25113_RS19500, BW25113_RS22820, BW25113_RS09705, BW25113_RS15200, BW25113_RS10940, BW25113_RS09710, BW25113_RS10600, BW25113_RS17795, BW25113_RS22155, BW25113_RS22150, BW25113_RS20320, BW25113_RS03985, BW25113_RS22830, BW25113_RS06285, BW25113_RS17545, BW25113_RS15145, BW25113_RS21245, BW25113_RS00045, BW25113_RS12845, BW25113_RS04285, BW25113_RS20480, BW25113_RS15245, BW25113_RS12850, BW25113_RS18500